Transport, extracellular in Streptococcus pneumoniae 5185 06
Subsystem of AGORA2 Streptococcus pneumoniae 5185 06, a genome-scale metabolic model of Streptococcus pneumoniae 5185 06, version 2.01. It holds 148 reactions and 111 genes.

1. 1,2 diacylglycerol transport (extracellular to cytoplasm, n-C18:0)
   1,2-Diacyl-sn-glycerol (dioctadecanoyl, n-C18:0) [extracellular space] -> 1,2-Diacyl-sn-glycerol (dioctadecanoyl, n-C18:0) [cytosol]

2. 4-aminobenzoic acid transport via proton symport
   4-Aminobenzoate [extracellular space] + H+ [extracellular space] -> 4-Aminobenzoate [cytosol] + H+ [cytosol]

3. Acetaldehyde Reversible Transport
   Acetaldehyde [extracellular space] <-> Acetaldehyde [cytosol]
   MetaNetX MNXR95212

4. N-acetylglucosamine transport via proton symport irreversible
   N-acetyl-D-glucosamine [extracellular space] + H+ [extracellular space] -> N-acetyl-D-glucosamine [cytosol] + H+ [cytosol]

5. N-Acetyl-D-glucosamine transport via PEP:Pyr PTS, EC 2.7.1.69
   N-acetyl-D-glucosamine [extracellular space] + Phosphoenolpyruvate [cytosol] -> N-acetyl-D-glucosamine 6-phosphate(2-) [cytosol] + Pyruvate [cytosol]
   Genes: SPAR127_RS10865 and SPAR127_RS10865 and unknown gene and SPAR127_RS07650
   MetaNetX MNXR81468

6. N-acetylneuraminic acid uptake via ABC transporter
   N-acetylneuraminate [extracellular space] + ATP [cytosol] + H2O [cytosol] -> N-acetylneuraminate [cytosol] + ADP [cytosol] + H+ [cytosol] + phosphate [cytosol]

7. acetate transporter
   Acetate [extracellular space] <-> Acetate [cytosol]

8. adenine transport in via proton symport
   Adenine [extracellular space] + H+ [extracellular space] -> Adenine [cytosol] + H+ [cytosol]

9. L-alanyl-L-aspartate transport via ABC system
   L-alanyl-L-aspartate [extracellular space] + ATP [cytosol] + H2O [cytosol] -> ADP [cytosol] + L-alanyl-L-aspartate [cytosol] + H+ [cytosol] + phosphate [cytosol]
   Genes: SPAR127_RS11750 or SPAR127_RS11760 or SPAR127_RS11755 or (SPAR127_RS11770 or SPAR127_RS10110 or SPAR127_RS14350 or SPAR127_RS09540 or SPAR127_RS05055)
   MetaNetX MNXR66728

10. L-alanyl-L-glutamine transport via ABC system
   L-alanyl-L-glutamine [extracellular space] + ATP [cytosol] + H2O [cytosol] -> ADP [cytosol] + L-alanyl-L-glutamine [cytosol] + H+ [cytosol] + phosphate [cytosol]
   Genes: SPAR127_RS11750 or SPAR127_RS11760 or SPAR127_RS11755 or (SPAR127_RS11770 or SPAR127_RS05055 or SPAR127_RS14350 or SPAR127_RS09540 or SPAR127_RS10110)
   MetaNetX MNXR66733

11. L-alanyl-L-glutamate transport via ABC system
   L-alanyl-L-glutamate [extracellular space] + ATP [cytosol] + H2O [cytosol] -> ADP [cytosol] + L-alanyl-L-glutamate [cytosol] + H+ [cytosol] + phosphate [cytosol]
   Genes: SPAR127_RS11750 or SPAR127_RS11760 or SPAR127_RS11755 or (SPAR127_RS10110 or SPAR127_RS09540 or SPAR127_RS14350 or SPAR127_RS05055 or SPAR127_RS11770)
   MetaNetX MNXR27782

12. L-alanylglycine transport via ABC system
   L-alanylglycine [extracellular space] + ATP [cytosol] + H2O [cytosol] -> ADP [cytosol] + L-alanylglycine [cytosol] + H+ [cytosol] + phosphate [cytosol]
   Genes: SPAR127_RS11750 or SPAR127_RS11760 or SPAR127_RS11755 or (SPAR127_RS10110 or SPAR127_RS09540 or SPAR127_RS14350 or SPAR127_RS05055 or SPAR127_RS11770)
   MetaNetX MNXR66734

13. L-alanyl-L-histidine transport via ABC system
   L-alanyl-L-histidine [extracellular space] + ATP [cytosol] + H2O [cytosol] -> ADP [cytosol] + L-alanyl-L-histidine [cytosol] + H+ [cytosol] + phosphate [cytosol]
   Genes: SPAR127_RS11750 or SPAR127_RS11760 or SPAR127_RS11755 or (SPAR127_RS11770 or SPAR127_RS14350 or SPAR127_RS09540 or SPAR127_RS05055 or SPAR127_RS10110)
   MetaNetX MNXR66735

14. L-alanyl-L-leucine transport via ABC system
   L-alanyl-L-leucine [extracellular space] + ATP [cytosol] + H2O [cytosol] -> ADP [cytosol] + L-alanyl-L-leucine [cytosol] + H+ [cytosol] + phosphate [cytosol]
   Genes: SPAR127_RS11750 or SPAR127_RS11760 or SPAR127_RS11755 or (SPAR127_RS09540 or SPAR127_RS14350 or SPAR127_RS05055 or SPAR127_RS10110 or SPAR127_RS11770)
   MetaNetX MNXR66736

15. L-alanyl-L-threonine transport via ABC system
   L-alanyl-L-threonine [extracellular space] + ATP [cytosol] + H2O [cytosol] -> ADP [cytosol] + L-alanyl-L-threonine [cytosol] + H+ [cytosol] + phosphate [cytosol]
   Genes: SPAR127_RS11750 or SPAR127_RS11760 or SPAR127_RS11755 or (SPAR127_RS11770 or SPAR127_RS09540 or SPAR127_RS14350 or SPAR127_RS05055 or SPAR127_RS10110)
   MetaNetX MNXR79909

16. L-Alanine Reversible Transport via Proton Symport
   L-alanine [extracellular space] + H+ [extracellular space] <-> L-alanine [cytosol] + H+ [cytosol]
   MetaNetX MNXR95704

17. arbutin transport via PEP:Pyr PTS
   Arbutin [extracellular space] + Phosphoenolpyruvate [cytosol] -> Arbutin 6-phosphate [cytosol] + Pyruvate [cytosol]
   Genes: SPAR127_RS05955 and SPAR127_RS07650 and unknown gene and SPAR127_RS05955 and SPAR127_RS05955
   MetaNetX MNXR27756

18. L-arabinose transport via ABC system, EC 3.6.3.17
   L-arabinose [extracellular space] + ATP [cytosol] + H2O [cytosol] -> ADP [cytosol] + L-arabinose [cytosol] + H+ [cytosol] + phosphate [cytosol]
   Genes: (SPAR127_RS11800 and (SPAR127_RS11795 or SPAR127_RS03790) and (SPAR127_RS11340 or SPAR127_RS11790)) or SPAR127_RS10370
   MetaNetX MNXR774

19. L-arginine transport via ABC system, EC 3.6.3.21
   L-arginine [extracellular space] + ATP [cytosol] + H2O [cytosol] -> ADP [cytosol] + L-arginine [cytosol] + H+ [cytosol] + phosphate [cytosol]
   Genes: 760868.3.1335_30.peg
   MetaNetX MNXR785

20. Y+Lat2 Utilized Transport
   L-arginine [extracellular space] + Ornithine [cytosol] <-> L-arginine [cytosol] + Ornithine [extracellular space]
   Genes: 760868.3.2069.peg
   MetaNetX MNXR30738

21. L arginine transport in via proton symport
   L-arginine [extracellular space] + H+ [extracellular space] -> L-arginine [cytosol] + H+ [cytosol]
   MetaNetX MNXR786

22. L-asparagine reversible transport via proton symport
   L-asparagine [extracellular space] + H+ [extracellular space] <-> L-asparagine [cytosol] + H+ [cytosol]
   MetaNetX MNXR849

23. L-aspartate reversible transport via proton symport
   L-aspartate [extracellular space] + H+ [extracellular space] <-> L-aspartate [cytosol] + H+ [cytosol]
   MetaNetX MNXR873

24. Biotin transport via ABC system
   ATP [cytosol] + Biotin [extracellular space] + H2O [cytosol] -> ADP [cytosol] + Biotin [cytosol] + H+ [cytosol] + phosphate [cytosol]
   Genes: 760868.3.1375_16.peg
   MetaNetX MNXR27598

25. Calcium transport via proton antiport, irreversible
   calcium(2+) [extracellular space] + H+ [cytosol] -> calcium(2+) [cytosol] + H+ [extracellular space]
   MetaNetX MNXR1036

26. cadmium transport out via ABC system, EC 3.6.3.3, 3.6.3.46
   ATP [cytosol] + Cadmium [cytosol] + H2O [cytosol] -> ADP [cytosol] + Cadmium [extracellular space] + H+ [cytosol] + phosphate [cytosol]
   Genes: SPAR127_RS13220 or SPAR127_RS06625
   MetaNetX MNXR19981

27. cadmium transport out via antiport, reversible
   Cadmium [cytosol] + H+ [extracellular space] + potassium [extracellular space] <-> Cadmium [extracellular space] + H+ [cytosol] + potassium [cytosol]
   Genes: SPAR127_RS11590
   MetaNetX MNXR79902

28. potassium transport via uniport reversible (facilitated diffusion)
   potassium [extracellular space] <-> potassium [cytosol]
   MetaNetX MNXR3189

29. potassium proton antiporter irreversible
   H+ [extracellular space] + potassium [cytosol] -> H+ [cytosol] + potassium [extracellular space]
   Genes: SPAR127_RS05545 or (SPAR127_RS03735 or SPAR127_RS05550)

30. Zinc transport out via antiport
   H+ [extracellular space] + potassium [extracellular space] + Zinc [cytosol] <-> H+ [cytosol] + potassium [cytosol] + Zinc [extracellular space]
   Genes: SPAR127_RS11590
   MetaNetX MNXR27629

31. zinc transport via ABC system, EC 3.6.3.5
   ATP [cytosol] + H2O [cytosol] + Zinc [extracellular space] -> ADP [cytosol] + H+ [cytosol] + phosphate [cytosol] + Zinc [cytosol]
   Genes: SPAR127_RS13570 and unknown gene and SPAR127_RS13565
   MetaNetX MNXR5385

32. cellobiose transport via PEPPyr PTS
   cellobiose [extracellular space] + Phosphoenolpyruvate [cytosol] -> 6-Phospho-beta-D-glucosyl-(1,4)-D-glucose [cytosol] + Pyruvate [cytosol]
   Genes: ((SPAR127_RS12755 or SPAR127_RS04595) and (SPAR127_RS05520 or SPAR127_RS12745 or SPAR127_RS04605)) or (SPAR127_RS12750 or SPAR127_RS04600)
   MetaNetX MNXR66727

33. L-cysteinylglycine transport via ABC system
   ATP [cytosol] + L-cysteinylglycine [extracellular space] + H2O [cytosol] -> ADP [cytosol] + L-cysteinylglycine [cytosol] + H+ [cytosol] + phosphate [cytosol]
   Genes: SPAR127_RS11750 or SPAR127_RS11760 or SPAR127_RS11755 or (SPAR127_RS05055 or SPAR127_RS14350 or SPAR127_RS09540 or SPAR127_RS10110 or SPAR127_RS11770)
   MetaNetX MNXR1130

34. CO2 Transporter via Diffusion
   CO2 [extracellular space] <-> CO2 [cytosol]
   MetaNetX MNXR96810

35. cobalt transport in/out via permease (no H+)
   Co2+ [cytosol] <-> Co2+ [extracellular space]
   Genes: SPAR127_RS04235 or SPAR127_RS11190
   MetaNetX MNXR82021

36. L-cysteine transport via ABC system, EC 3.6.3.21
   ATP [cytosol] + L-cysteine [extracellular space] + H2O [cytosol] -> ADP [cytosol] + L-cysteine [cytosol] + H+ [cytosol] + phosphate [cytosol]
   Genes: 760868.3.154_19.peg or 760868.3.596_19.peg
   MetaNetX MNXR1366

37. M-diaminopimelic acid ABC transport
   meso-2,6-Diaminoheptanedioate [extracellular space] + ATP [cytosol] + H2O [cytosol] -> meso-2,6-Diaminoheptanedioate [cytosol] + ADP [cytosol] + H+ [cytosol] + phosphate [cytosol]
   MetaNetX MNXR1433

38. Gemcitabine (2,2-difluorodeoxycytidine) Purine nucleoside ABC transporter
   ATP [cytosol] + Gemcitabine [extracellular space] + H2O [cytosol] -> ADP [cytosol] + Gemcitabine [cytosol] + H+ [cytosol] + phosphate [cytosol]
   Genes: 760868.3.1310_25.peg or 760868.3.1311_24.peg or 760868.3.1312_23.peg

39. 2,2-Difluorodeoxyuridine export
   2,2-Difluorodeoxyuridine [cytosol] -> 2,2-Difluorodeoxyuridine [extracellular space]
   Genes: 760868.3.1310_25.peg or 760868.3.1311_24.peg or 760868.3.1312_23.peg

40. ethanol reversible transport via proton symport
   Ethanol [extracellular space] + H+ [extracellular space] <-> Ethanol [cytosol] + H+ [cytosol]

41. iron (II) transport via ABC system
   ATP [cytosol] + Fe2+ [extracellular space] + H2O [cytosol] -> ADP [cytosol] + Fe2+ [cytosol] + H+ [cytosol] + phosphate [cytosol]
   MetaNetX MNXR2211

42. iron (III) transport via ABC system, EC 3.6.3.30
   ATP [cytosol] + Fe3+ [extracellular space] + H2O [cytosol] -> ADP [cytosol] + Fe3+ [cytosol] + H+ [cytosol] + phosphate [cytosol]
   MetaNetX MNXR2227

43. Folate Transport by ABCa11
   ATP [cytosol] + Folate [cytosol] + H2O [cytosol] -> ADP [cytosol] + Folate [extracellular space] + H+ [cytosol] + phosphate [cytosol]
   Genes: 760868.3.2144_27.peg

44. formate transport via diffusion
   Formate [extracellular space] <-> Formate [cytosol]

45. D-fructose transport via PEP:Pyr PTS
   D-Fructose [extracellular space] + Phosphoenolpyruvate [cytosol] -> D-Fructose 1-phosphate [cytosol] + Pyruvate [cytosol]
   Genes: (SPAR127_RS10535 or SPAR127_RS09440) and unknown gene and SPAR127_RS07650 and (SPAR127_RS09440 or SPAR127_RS10535) and (SPAR127_RS10535 or SPAR127_RS09440)
   MetaNetX MNXR82881

46. Transport of D-Fructose via Uniport
   D-Fructose [extracellular space] <-> D-Fructose [cytosol]
   MetaNetX MNXR99663

47. Galactitol transport via PEP:Pyr PTS
   galactitol [extracellular space] + Phosphoenolpyruvate [cytosol] -> Galactitol 1-phosphate [cytosol] + Pyruvate [cytosol]
   Genes: unknown genes and SPAR127_RS07650 and unknown gene
   MetaNetX MNXR2532

48. D-galactose transport via ABC system, EC 3.6.3.17
   ATP [cytosol] + D-Galactose [extracellular space] + H2O [cytosol] -> ADP [cytosol] + D-Galactose [cytosol] + H+ [cytosol] + phosphate [cytosol]
   MetaNetX MNXR50923

49. D-glucosamine transport via PEP:Pyr PTS
   D-Glucosamine [extracellular space] + Phosphoenolpyruvate [cytosol] -> D-Glucosamine 6-phosphate [cytosol] + Pyruvate [cytosol]
   Genes: unknown gene and SPAR127_RS07650
   MetaNetX MNXR2545

50. Glycoaldehydye reversible transport
   glycolaldehyde [extracellular space] <-> glycolaldehyde [cytosol]
   MetaNetX MNXR2566

51. glucuronate transport in via proton symport
   D-glucuronate [extracellular space] + H+ [extracellular space] <-> D-glucuronate [cytosol] + H+ [cytosol]
   MetaNetX MNXR2684

52. D-glucose transport via ABC system, EC 3.6.3.17
   ATP [cytosol] + D-glucose [extracellular space] + H2O [cytosol] -> ADP [cytosol] + D-glucose [cytosol] + H+ [cytosol] + phosphate [cytosol]
   Genes: ((SPAR127_RS03790 or SPAR127_RS11795) and (SPAR127_RS11340 or SPAR127_RS11790) and SPAR127_RS11800) or SPAR127_RS10370
   MetaNetX MNXR93922

53. D-glucose transport via PEP:Pyr PTS
   D-glucose [extracellular space] + Phosphoenolpyruvate [cytosol] -> D-Glucose 6-phosphate [cytosol] + Pyruvate [cytosol]
   Genes: unknown genes and SPAR127_RS07650 and unknown genes or (SPAR127_RS06755 and SPAR127_RS06755)
   MetaNetX MNXR93928

54. L-glutamate transport via proton symport, reversible
   L-glutamate [extracellular space] + H+ [extracellular space] <-> L-glutamate [cytosol] + H+ [cytosol]
   MetaNetX MNXR31615

55. Glycyl-L-asparagine transport via ABC system
   ATP [cytosol] + Glycyl-L-asparagine [extracellular space] + H2O [cytosol] -> ADP [cytosol] + Glycyl-L-asparagine [cytosol] + H+ [cytosol] + phosphate [cytosol]
   Genes: SPAR127_RS11750 or SPAR127_RS11760 or SPAR127_RS11755 or (SPAR127_RS05055 or SPAR127_RS14350 or SPAR127_RS09540 or SPAR127_RS10110 or SPAR127_RS11770)
   MetaNetX MNXR66738

56. Glycyl-L-aspartate transport via ABC system
   ATP [cytosol] + Glycyl-L-aspartate [extracellular space] + H2O [cytosol] -> ADP [cytosol] + Glycyl-L-aspartate [cytosol] + H+ [cytosol] + phosphate [cytosol]
   Genes: SPAR127_RS11750 or SPAR127_RS11760 or SPAR127_RS11755 or (SPAR127_RS11770 or SPAR127_RS10110 or SPAR127_RS05055 or SPAR127_RS09540 or SPAR127_RS14350)
   MetaNetX MNXR66732

57. Glycine betaine transport via ABC system
   ATP [cytosol] + glycine betaine [extracellular space] + H2O [cytosol] -> ADP [cytosol] + glycine betaine [cytosol] + H+ [cytosol] + phosphate [cytosol]
   Genes: SPAR127_RS11610 or SPAR127_RS11605
   MetaNetX MNXR2744

58. Gly-Cys ABC transporter
   ATP [cytosol] + Gly-Cys [extracellular space] + H2O [cytosol] -> ADP [cytosol] + Gly-Cys [cytosol] + H+ [cytosol] + phosphate [cytosol]
   Genes: SPAR127_RS11750 or SPAR127_RS11760 or SPAR127_RS11755 or (SPAR127_RS11770 or SPAR127_RS05055 or SPAR127_RS09540 or SPAR127_RS14350 or SPAR127_RS10110)
   MetaNetX MNXR29608

59. Glycerol Transport via Channel
   Glycerol [cytosol] <-> Glycerol [extracellular space]
   Genes: SPAR127_RS13635
   MetaNetX MNXR100343

60. Glycyl-L-glutamine transport via ABC system
   ATP [cytosol] + Glycyl-L-glutamine [extracellular space] + H2O [cytosol] -> ADP [cytosol] + Glycyl-L-glutamine [cytosol] + H+ [cytosol] + phosphate [cytosol]
   Genes: SPAR127_RS11750 or SPAR127_RS11760 or SPAR127_RS11755 or (SPAR127_RS05055 or SPAR127_RS09540 or SPAR127_RS14350 or SPAR127_RS10110 or SPAR127_RS11770)
   MetaNetX MNXR66739

61. Glycyl-L-glutamate transport via ABC system
   ATP [cytosol] + Glycyl-L-glutamate [extracellular space] + H2O [cytosol] -> ADP [cytosol] + Glycyl-L-glutamate [cytosol] + H+ [cytosol] + phosphate [cytosol]
   Genes: SPAR127_RS11750 or SPAR127_RS11760 or SPAR127_RS11755 or (SPAR127_RS10110 or SPAR127_RS09540 or SPAR127_RS14350 or SPAR127_RS05055 or SPAR127_RS11770)
   MetaNetX MNXR66729

62. Transport of Glycylleucine by the Apical Pept1 Amino Acid Transporters
   Glycylleucine [extracellular space] + H+ [extracellular space] -> Glycylleucine [cytosol] + H+ [cytosol]
   Genes: SPAR127_RS11750 or SPAR127_RS11760 or SPAR127_RS11755 or (SPAR127_RS11770 or SPAR127_RS05055 or SPAR127_RS09540 or SPAR127_RS14350 or SPAR127_RS10110)
   MetaNetX MNXR100350

63. Glycyl-L-methionine transport via ABC system
   ATP [cytosol] + Glycyl-L-methionine [extracellular space] + H2O [cytosol] -> ADP [cytosol] + Glycyl-L-methionine [cytosol] + H+ [cytosol] + phosphate [cytosol]
   Genes: SPAR127_RS11750 or SPAR127_RS11760 or SPAR127_RS11755 or (SPAR127_RS11770 or SPAR127_RS05055 or SPAR127_RS14350 or SPAR127_RS09540 or SPAR127_RS10110)
   MetaNetX MNXR66730

64. Glycyl-L-phenylalanine transport via ABC system
   ATP [cytosol] + Glycylphenylalanine [extracellular space] + H2O [cytosol] -> ADP [cytosol] + Glycylphenylalanine [cytosol] + H+ [cytosol] + phosphate [cytosol]
   Genes: SPAR127_RS11750 or SPAR127_RS11760 or SPAR127_RS11755 or (SPAR127_RS05055 or SPAR127_RS09540 or SPAR127_RS14350 or SPAR127_RS10110 or SPAR127_RS11770)
   MetaNetX MNXR29610

65. Glycyl-L-proline transport via ABC system
   ATP [cytosol] + Glycylproline [extracellular space] + H2O [cytosol] -> ADP [cytosol] + Glycylproline [cytosol] + H+ [cytosol] + phosphate [cytosol]
   Genes: SPAR127_RS11750 or SPAR127_RS11760 or SPAR127_RS11755 or (SPAR127_RS11770 or SPAR127_RS10110 or SPAR127_RS14350 or SPAR127_RS09540 or SPAR127_RS05055)
   MetaNetX MNXR27780

66. Glycyl-L-tyrosine transport via ABC system
   ATP [cytosol] + Glycyl-L-tyrosine [extracellular space] + H2O [cytosol] -> ADP [cytosol] + Glycyl-L-tyrosine [cytosol] + H+ [cytosol] + phosphate [cytosol]
   Genes: SPAR127_RS11750 or SPAR127_RS11760 or SPAR127_RS11755 or (SPAR127_RS11770 or SPAR127_RS05055 or SPAR127_RS09540 or SPAR127_RS14350 or SPAR127_RS10110)
   MetaNetX MNXR29611

67. Glycine Reversible Transport via Proton Symport
   Glycine [extracellular space] + H+ [extracellular space] <-> Glycine [cytosol] + H+ [cytosol]
   MetaNetX MNXR100368

68. H2O Transport via Diffusion
   H2O [extracellular space] <-> H2O [cytosol]
   MetaNetX MNXR98641

69. Heme transport via ABC system, EC 3.6.3.41
   ATP [cytosol] + H2O [cytosol] + Protoheme [extracellular space] -> ADP [cytosol] + H+ [cytosol] + Protoheme [cytosol] + phosphate [cytosol]
   MetaNetX MNXR76153

70. Mercury (Hg+2) ABC transporter
   ATP [cytosol] + H2O [cytosol] + Hg2+ [cytosol] -> ADP [cytosol] + H+ [cytosol] + Hg2+ [extracellular space] + phosphate [cytosol]
   Genes: SPAR127_RS06625 or SPAR127_RS13220
   MetaNetX MNXR2956

71. L-histidine reversible transport via proton symport
   H+ [extracellular space] + L-histidine [extracellular space] <-> H+ [cytosol] + L-histidine [cytosol]
   MetaNetX MNXR2972

72. Hydroxymethylpyrimidine transport via ABC
   4-Amino-5-hydroxymethyl-2-methylpyrimidine [extracellular space] + ATP [cytosol] + H2O [cytosol] -> 4-Amino-5-hydroxymethyl-2-methylpyrimidine [cytosol] + ADP [cytosol] + H+ [cytosol] + phosphate [cytosol]
   Genes: 760868.3.688_26.peg or 760868.3.689_29.peg or 760868.3.690_28.peg

73. L-isoleucine transport via ABC system
   ATP [cytosol] + H2O [cytosol] + L-isoleucine [extracellular space] -> ADP [cytosol] + H+ [cytosol] + L-isoleucine [cytosol] + phosphate [cytosol]
   Genes: 760868.3.716_22.peg or 760868.3.718_23.peg or 760868.3.719_26.peg or 760868.3.720_25.peg or 760868.3.721_24.peg
   MetaNetX MNXR3094

74. Transport of L-Isoleucine  via Diffusion
   L-isoleucine [extracellular space] <-> L-isoleucine [cytosol]
   Genes: 760868.3.152_29.peg
   MetaNetX MNXR100824

75. L isoleucine transport in via proton symport
   H+ [extracellular space] + L-isoleucine [extracellular space] -> H+ [cytosol] + L-isoleucine [cytosol]
   Genes: SPAR127_RS06175

76. Transport of L-Isoleucine  via Sodium Symport
   L-isoleucine [extracellular space] + Sodium [extracellular space] -> L-isoleucine [cytosol] + Sodium [cytosol]
   Genes: 760868.3.603_27.peg
   MetaNetX MNXR100823

77. Inulin import through ABC transport system
   ATP [cytosol] + H2O [cytosol] + Chicory inulin [extracellular space] -> ADP [cytosol] + H+ [cytosol] + Chicory inulin [cytosol] + phosphate [cytosol]

78. Lactose transport via PEP:Pyr PTS, EC 2.8.3.1
   Lactose [extracellular space] + Phosphoenolpyruvate [cytosol] -> Lactose 6-phosphate [cytosol] + Pyruvate [cytosol]
   Genes: (SPAR127_RS07690 or SPAR127_RS05540) or (SPAR127_RS07695 or SPAR127_RS05530) or (SPAR127_RS07690 or SPAR127_RS05540)
   MetaNetX MNXR3198

79. L-leucine transport via ABC system
   ATP [cytosol] + H2O [cytosol] + L-leucine [extracellular space] -> ADP [cytosol] + H+ [cytosol] + L-leucine [cytosol] + phosphate [cytosol]
   Genes: 760868.3.716_22.peg or 760868.3.718_23.peg or 760868.3.719_26.peg or 760868.3.720_25.peg or 760868.3.721_24.peg
   MetaNetX MNXR3222

80. L-leucine reversible transport via proton symport
   H+ [extracellular space] + L-leucine [extracellular space] <-> H+ [cytosol] + L-leucine [cytosol]
   Genes: SPAR127_RS06175
   MetaNetX MNXR3223

81. Transport of L-Leucine via Sodium Symport
   L-leucine [extracellular space] + Sodium [extracellular space] -> L-leucine [cytosol] + Sodium [cytosol]
   Genes: 760868.3.603_27.peg
   MetaNetX MNXR101056

82. L-lysine reversible transport via proton symport
   H+ [extracellular space] + L-lysine [extracellular space] <-> H+ [cytosol] + L-lysine [cytosol]
   Genes: 760868.3.438_23.peg or 760868.3.439_27.peg
   MetaNetX MNXR3355

83. L-Lactate Reversible Transport via Proton Symport
   H+ [extracellular space] + L-lactate [extracellular space] <-> H+ [cytosol] + L-lactate [cytosol]
   MetaNetX MNXR101277

84. maltohexaose transport via ABC system
   ATP [cytosol] + H2O [cytosol] + Maltohexaose [extracellular space] -> ADP [cytosol] + H+ [cytosol] + Maltohexaose [cytosol] + phosphate [cytosol]
   Genes: SPAR127_RS13255 or SPAR127_RS13260 or SPAR127_RS13250
   MetaNetX MNXR55687

85. Maltotriose transport via ABC system, EC 3.6.3
   ATP [cytosol] + H2O [cytosol] + maltotriose [extracellular space] -> ADP [cytosol] + H+ [cytosol] + maltotriose [cytosol] + phosphate [cytosol]
   Genes: SPAR127_RS13250 and SPAR127_RS13255 and unknown gene and SPAR127_RS13260
   MetaNetX MNXR55689

86. maltose transport via ABC system, EC 3.6.3.19
   ATP [cytosol] + H2O [cytosol] + Maltose [extracellular space] -> ADP [cytosol] + H+ [cytosol] + Maltose [cytosol] + phosphate [cytosol]
   Genes: ((SPAR127_RS11790 or SPAR127_RS11340) and (SPAR127_RS11795 or SPAR127_RS03790) and SPAR127_RS11800) or SPAR127_RS10370 or (SPAR127_RS13260 and SPAR127_RS13255 and SPAR127_RS13250)
   MetaNetX MNXR3403

87. maltose transport via PEP:Pyr PTS
   Maltose [extracellular space] + Phosphoenolpyruvate [cytosol] -> Maltose 6-phosphate [cytosol] + Pyruvate [cytosol]
   Genes: unknown gene and SPAR127_RS07650 and SPAR127_RS06755 and SPAR127_RS06755
   MetaNetX MNXR3404

88. mannotriose transport via ABC transporter
   ATP [cytosol] + H2O [cytosol] + mannotriose (beta-1,4) [extracellular space] -> ADP [cytosol] + H+ [cytosol] + mannotriose (beta-1,4) [cytosol] + phosphate [cytosol]

89. D-mannose transport via PEP:Pyr PTS
   D-Mannose [extracellular space] + Phosphoenolpyruvate [cytosol] -> D-Mannose 6-phosphate [cytosol] + Pyruvate [cytosol]
   Genes: (SPAR127_RS04755 or SPAR127_RS13520) or (SPAR127_RS04765 and (SPAR127_RS04760 or SPAR127_RS13525) and SPAR127_RS07650 and unknown gene and SPAR127_RS04765)
   MetaNetX MNXR3429

90. L-methionyl-L-alanine transport via ABC system
   ATP [cytosol] + H2O [cytosol] + L-methionyl-L-alanine [extracellular space] -> ADP [cytosol] + H+ [cytosol] + L-methionyl-L-alanine [cytosol] + phosphate [cytosol]
   Genes: SPAR127_RS11750 or SPAR127_RS11760 or SPAR127_RS11755 or (SPAR127_RS11770 or SPAR127_RS14350 or SPAR127_RS09540 or SPAR127_RS05055 or SPAR127_RS10110)
   MetaNetX MNXR79907

91. D-methionine transport via ABC system
   ATP [cytosol] + H2O [cytosol] + D-Methionine [extracellular space] -> ADP [cytosol] + H+ [cytosol] + D-Methionine [cytosol] + phosphate [cytosol]
   Genes: unknown gene and SPAR127_RS04135 and SPAR127_RS04120
   MetaNetX MNXR3489

92. L-methionine S-oxide transport via ABC system
   ATP [cytosol] + H2O [cytosol] + L-Methionine Sulfoxide [extracellular space] -> ADP [cytosol] + H+ [cytosol] + L-Methionine Sulfoxide [cytosol] + phosphate [cytosol]
   Genes: SPAR127_RS04135 and unknown gene and SPAR127_RS04120
   MetaNetX MNXR3496

93. L-methionine R-oxide transport via ABC system
   ATP [cytosol] + H2O [cytosol] + L-methionine-R-sulfoxide [extracellular space] -> ADP [cytosol] + H+ [cytosol] + L-methionine-R-sulfoxide [cytosol] + phosphate [cytosol]
   Genes: SPAR127_RS04120 and SPAR127_RS04135 and unknown gene
   MetaNetX MNXR27805

94. L-methionine transport via ABC system
   ATP [cytosol] + H2O [cytosol] + L-methionine [extracellular space] -> ADP [cytosol] + H+ [cytosol] + L-methionine [cytosol] + phosphate [cytosol]
   Genes: 760868.3.155_25.peg or 760868.3.158_24.peg or 760868.3.1870_23.peg or 760868.3.471_26.peg or 760868.3.473_27.peg or 760868.3.474_28.peg
   MetaNetX MNXR3503

95. Menaquinone secretion (menaquinone 7)
   Menaquinone 7 [extracellular space] -> Menaquinone 7 [cytosol]
   MetaNetX MNXR80882

96. mannitol transport via PEP:Pyr PTS
   D-Mannitol [extracellular space] + Phosphoenolpyruvate [cytosol] -> D-Mannitol 1-phosphate [cytosol] + Pyruvate [cytosol]
   Genes: unknown genes and SPAR127_RS07650 and unknown gene
   MetaNetX MNXR38088

97. manganese transport via ABC system, EC 3.6.3.35
   ATP [cytosol] + H2O [cytosol] + Mn2+ [extracellular space] -> ADP [cytosol] + H+ [cytosol] + Mn2+ [cytosol] + phosphate [cytosol]
   Genes: SPAR127_RS10700 and unknown gene and SPAR127_RS10695 and SPAR127_RS10705
   MetaNetX MNXR19986

98. Nicotinic acid transport in via ABC transporter
   ATP [cytosol] + H2O [cytosol] + Nicotinate [extracellular space] -> ADP [cytosol] + H+ [cytosol] + Nicotinate [cytosol] + phosphate [cytosol]
   Genes: 760868.3.960.peg

99. Sodium Proton Antiporter (H:Na Is 1:1)
   H+ [extracellular space] + Sodium [cytosol] <-> H+ [cytosol] + Sodium [extracellular space]
   Genes: SPAR127_RS06295 or (unknown gene and SPAR127_RS06295)
   MetaNetX MNXR101803

100. Nicotinamide transport by proton symport reversible
   H+ [cytosol] + Nicotinamide [cytosol] <-> H+ [extracellular space] + Nicotinamide [extracellular space]
   MetaNetX MNXR29121

101. Transport of Ammonium ion, EC 3.2.1.18
   Ammonium [extracellular space] <-> Ammonium [cytosol]
   MetaNetX MNXR82602

102. NMN permease
   NMN [extracellular space] -> NMN [cytosol]
   Genes: 760868.3.1736_8.peg
   MetaNetX MNXR3830

103. O2 transport in via diffusion
   O2 [extracellular space] -> O2 [cytosol]

104. Lead (Pb+2) ABC transporter
   ATP [cytosol] + H2O [cytosol] + Lead [cytosol] -> ADP [cytosol] + H+ [cytosol] + Lead [extracellular space] + phosphate [cytosol]
   Genes: SPAR127_RS06625 or SPAR127_RS13220
   MetaNetX MNXR94339

105. Transport of L-Phenylalanine  via Diffusion
   L-phenylalanine [extracellular space] <-> L-phenylalanine [cytosol]
   MetaNetX MNXR102637

106. phosphate transport via ABC system, EC 3.6.3.27
   ATP [cytosol] + H2O [cytosol] + phosphate [extracellular space] -> ADP [cytosol] + H+ [cytosol] + 2 phosphate [cytosol]
   Genes: (SPAR127_RS08475 or SPAR127_RS13150) and (SPAR127_RS13145 or SPAR127_RS08480) and (SPAR127_RS08470 or SPAR127_RS13155 or SPAR127_RS08465) and (SPAR127_RS13140 or SPAR127_RS08485)
   MetaNetX MNXR4293

107. PIt7ir
   3 Sodium [extracellular space] + phosphate [extracellular space] -> 3 Sodium [cytosol] + phosphate [cytosol]
   Genes: SPAR127_RS05615

108. Pantothenate transport via ECF transporter
   ATP [cytosol] + H2O [cytosol] + (R)-Pantothenate [extracellular space] -> ADP [cytosol] + H+ [cytosol] + phosphate [cytosol] + (R)-Pantothenate [cytosol]

109. L-proline transport via ABC system
   ATP [cytosol] + H2O [cytosol] + L-proline [extracellular space] -> ADP [cytosol] + H+ [cytosol] + phosphate [cytosol] + L-proline [cytosol]
   Genes: SPAR127_RS11610 or SPAR127_RS11605
   MetaNetX MNXR4453

110. Putrescine-ABC transport, EC 3.6.3.31
   ATP [cytosol] + H2O [cytosol] + Putrescine [extracellular space] -> ADP [cytosol] + H+ [cytosol] + phosphate [cytosol] + Putrescine [cytosol]
   Genes: unknown gene and SPAR127_RS08425 and SPAR127_RS08415 and SPAR127_RS08430 and unknown gene and SPAR127_RS08420 and unknown gene
   MetaNetX MNXR29076

111. Pyridoxine transport via ECF transporter
   ATP [cytosol] + H2O [cytosol] + Pyridoxine [extracellular space] -> ADP [cytosol] + H+ [cytosol] + phosphate [cytosol] + Pyridoxine [cytosol]
   Genes: 760868.3.1489_18.peg

112. Ubiquinone-8 uptake via ABC transporter
   ATP [cytosol] + H2O [cytosol] + Ubiquinone-8 [extracellular space] -> ADP [cytosol] + H+ [cytosol] + phosphate [cytosol] + Ubiquinone-8 [cytosol]

113. raffinose transport via ABC system (import)
   ATP [cytosol] + H2O [cytosol] + Raffinose [extracellular space] -> ADP [cytosol] + H+ [cytosol] + phosphate [cytosol] + Raffinose [cytosol]

114. riboflavin transport in via proton symport reversible
   H+ [extracellular space] + Riboflavin [extracellular space] <-> H+ [cytosol] + Riboflavin [cytosol]
   Genes: SPAR127_RS05585
   MetaNetX MNXR4624

115. salicin transport via PEP:Pyr PTS
   Phosphoenolpyruvate [cytosol] + Salicin [extracellular space] -> Pyruvate [cytosol] + Salicin 6-phosphate [cytosol]
   Genes: SPAR127_RS07650 and unknown gene and SPAR127_RS05955 and SPAR127_RS05955 and SPAR127_RS05955
   MetaNetX MNXR55898

116. D sorbitol transport via PEPPyr PTS
   Phosphoenolpyruvate [cytosol] + D-glucitol [extracellular space] -> Pyruvate [cytosol] + D-Sorbitol 6-phosphate [cytosol]
   Genes: unknown genes and SPAR127_RS07650
   MetaNetX MNXR4785

117. Siroheme transport via ABC system
   ATP [cytosol] + H2O [cytosol] + Siroheme [extracellular space] -> ADP [cytosol] + H+ [cytosol] + phosphate [cytosol] + Siroheme [cytosol]

118. sulfate transport in via proton symport
   H+ [extracellular space] + sulfate [extracellular space] <-> H+ [cytosol] + sulfate [cytosol]
   MetaNetX MNXR4870

119. spermidine transport via ABC system, EC 3.6.3.31
   ATP [cytosol] + H2O [cytosol] + Spermidine [extracellular space] -> ADP [cytosol] + H+ [cytosol] + phosphate [cytosol] + Spermidine [cytosol]
   Genes: SPAR127_RS08415 and unknown gene and SPAR127_RS08425 and SPAR127_RS08430 and unknown gene and SPAR127_RS08420 and unknown gene
   MetaNetX MNXR29075

120. stachyose transport via ABC system (import)
   ATP [cytosol] + H2O [cytosol] + Stachyose [extracellular space] -> ADP [cytosol] + H+ [cytosol] + phosphate [cytosol] + Stachyose [cytosol]

121. Succinate transport via diffusion
   Succinate [cytosol] <-> Succinate [extracellular space]

122. sucrose transport via PEP:Pyr PTS, EC 2.7.1.69
   Phosphoenolpyruvate [cytosol] + Sucrose [extracellular space] -> Pyruvate [cytosol] + Sucrose 6-phosphate [cytosol]
   Genes: SPAR127_RS11050 and unknown gene and SPAR127_RS07650 and SPAR127_RS11050
   MetaNetX MNXR4963

123. thiamine transport via ABC system
   ATP [cytosol] + H2O [cytosol] + Thiamin [extracellular space] -> ADP [cytosol] + H+ [cytosol] + phosphate [cytosol] + Thiamin [cytosol]
   Genes: 760868.3.2121_25.peg or 760868.3.2122_43.peg or 760868.3.2123_44.peg
   MetaNetX MNXR5051

124. L-threonine reversible transport via proton symport
   H+ [extracellular space] + L-threonine [extracellular space] <-> H+ [cytosol] + L-threonine [cytosol]
   MetaNetX MNXR5067

125. Trimethylamine N-oxide transport via proton symport, reversible
   H+ [extracellular space] + Trimethylamine N-oxide [extracellular space] <-> H+ [cytosol] + Trimethylamine N-oxide [cytosol]

126. Trimethylamine transport via proton symport, reversible
   H+ [extracellular space] + trimethylamine [extracellular space] <-> H+ [cytosol] + trimethylamine [cytosol]

127. trehalose transport via PEP:Pyr PTS, EC 2.7.1.69
   Phosphoenolpyruvate [cytosol] + Trehalose [extracellular space] -> Pyruvate [cytosol] + alpha,alpha-Trehalose 6-phosphate [cytosol]
   Genes: SPAR127_RS11720 and SPAR127_RS07650 and unknown gene and SPAR127_RS11720
   MetaNetX MNXR5126

128. L-Tryptophan Transport
   L-tryptophan [extracellular space] <-> L-tryptophan [cytosol]
   MetaNetX MNXR104949

129. L-Tyrosine Transport
   L-tyrosine [extracellular space] <-> L-tyrosine [cytosol]
   MetaNetX MNXR105002

130. uracil transport in via proton symport
   H+ [extracellular space] + uracil [extracellular space] -> H+ [cytosol] + uracil [cytosol]
   Genes: SPAR127_RS08150

131. L-valine transport via ABC system
   ATP [cytosol] + H2O [cytosol] + L-valine [extracellular space] -> ADP [cytosol] + H+ [cytosol] + phosphate [cytosol] + L-valine [cytosol]
   Genes: 760868.3.716_22.peg or 760868.3.718_23.peg or 760868.3.719_26.peg or 760868.3.720_25.peg or 760868.3.721_24.peg
   MetaNetX MNXR5322

132. L-Valine Transport via Diffusion (Extracellular to Cytosol)
   L-valine [extracellular space] <-> L-valine [cytosol]
   Genes: 760868.3.152_29.peg
   MetaNetX MNXR105190

133. L valine transport in via proton symport
   H+ [extracellular space] + L-valine [extracellular space] -> H+ [cytosol] + L-valine [cytosol]
   Genes: SPAR127_RS06175

134. L-Valine Transport in via Sodium Symport
   Sodium [extracellular space] + L-valine [extracellular space] -> Sodium [cytosol] + L-valine [cytosol]
   Genes: 760868.3.603_27.peg
   MetaNetX MNXR105189

135. xanthine transport in via proton symport
   H+ [extracellular space] + Xanthine [extracellular space] -> H+ [cytosol] + Xanthine [cytosol]
   Genes: 760868.3.1725.peg

136. D-xylose transport via ABC system
   ATP [cytosol] + H2O [cytosol] + aldehydo-D-xylose [extracellular space] -> ADP [cytosol] + H+ [cytosol] + phosphate [cytosol] + aldehydo-D-xylose [cytosol]
   MetaNetX MNXR79874

137. Free Diffusion
   formaldehyde [extracellular space] <-> formaldehyde [cytosol]
   MetaNetX MNXR99238

138. Major Facilitator(MFS) TCDB:2.A.1.14.6
   Chloride [extracellular space] <-> Chloride [cytosol]
   MetaNetX MNXR1218

139. 7-Aminoclonazepam transport, reversible, hypothetical reaction
   7-Aminoclonazepam [extracellular space] <-> 7-Aminoclonazepam [cytosol]

140. 7-Amino Nitrozepam transport, reversible, hypothetical reaction
   7-Amino Nitrozepam [extracellular space] <-> 7-Amino Nitrozepam [cytosol]

141. Chloramphenicol transport, reversible, hypothetical reaction
   Chloramphenicol [extracellular space] <-> Chloramphenicol [cytosol]

142. Clonazepam transport, reversible, hypothetical reaction
   Clonazepam [extracellular space] <-> Clonazepam [cytosol]

143. Nitrosochloramphenicol transport, reversible, hypothetical reaction
   Nitrosochloramphenicol [extracellular space] <-> Nitrosochloramphenicol [cytosol]

144. Nitrazepam transport, reversible, hypothetical reaction
   Nitrazepam, Benzalin, Neozepam [extracellular space] <-> Nitrazepam, Benzalin, Neozepam [cytosol]

145. Copper transport via ABC system, EC 3.6.3.4
   ATP [cytosol] + Cu2+ [extracellular space] + H2O [cytosol] -> ADP [cytosol] + Cu2+ [cytosol] + H+ [cytosol] + phosphate [cytosol]
   Genes: SPAR127_RS06625 or SPAR127_RS13220
   MetaNetX MNXR19990

146. Copper export via ATPase, EC 3.6.3, 3.6.3.4
   ATP [cytosol] + Cu2+ [cytosol] + H2O [cytosol] -> ADP [cytosol] + Cu2+ [extracellular space] + H+ [cytosol] + phosphate [cytosol]
   Genes: SPAR127_RS06625 or SPAR127_RS13220
   MetaNetX MNXR19990

147. magnesium transport via ABC system, EC 3.6.3.2
   ATP [cytosol] + H2O [cytosol] + magnesium [extracellular space] -> ADP [cytosol] + H+ [cytosol] + magnesium [cytosol] + phosphate [cytosol]
   MetaNetX MNXR3513

148. magnesium transport in/out via permease (no H+)
   magnesium [cytosol] <-> magnesium [extracellular space]
   Genes: SPAR127_RS11190 or SPAR127_RS04235
   MetaNetX MNXR3516

Genes: SPAR127_RS10865, SPAR127_RS07650, SPAR127_RS11750, SPAR127_RS11760, SPAR127_RS11755, SPAR127_RS11770, SPAR127_RS10110, SPAR127_RS14350, SPAR127_RS09540, SPAR127_RS05055, SPAR127_RS05955, SPAR127_RS11800, SPAR127_RS11795, SPAR127_RS03790, SPAR127_RS11340, SPAR127_RS11790, SPAR127_RS10370, 760868.3.1335_30.peg, 760868.3.1375_16.peg, SPAR127_RS13220, SPAR127_RS06625, SPAR127_RS11590, SPAR127_RS12755, SPAR127_RS04595, SPAR127_RS05520, SPAR127_RS12745, SPAR127_RS04605, SPAR127_RS12750, SPAR127_RS04600, SPAR127_RS04235, SPAR127_RS11190, 760868.3.154_19.peg, 760868.3.596_19.peg, 760868.3.1310_25.peg, 760868.3.1311_24.peg, 760868.3.1312_23.peg, 760868.3.2144_27.peg, SPAR127_RS10535, SPAR127_RS09440, SPAR127_RS06755, SPAR127_RS11610, SPAR127_RS11605, SPAR127_RS13635, 760868.3.688_26.peg, 760868.3.689_29.peg, 760868.3.690_28.peg, 760868.3.716_22.peg, 760868.3.718_23.peg, 760868.3.719_26.peg, 760868.3.720_25.peg, 760868.3.721_24.peg, SPAR127_RS06175, 760868.3.603_27.peg, 760868.3.152_29.peg, SPAR127_RS05545, SPAR127_RS03735, SPAR127_RS05550, SPAR127_RS07690, SPAR127_RS05540, SPAR127_RS07695, SPAR127_RS05530, 760868.3.438_23.peg, 760868.3.439_27.peg, SPAR127_RS13255, SPAR127_RS13260, SPAR127_RS13250, SPAR127_RS04755, SPAR127_RS13520, SPAR127_RS04765, SPAR127_RS04760, SPAR127_RS13525, SPAR127_RS04135, SPAR127_RS04120, 760868.3.155_25.peg, 760868.3.158_24.peg, 760868.3.1870_23.peg, 760868.3.471_26.peg, 760868.3.473_27.peg, 760868.3.474_28.peg, SPAR127_RS10700, SPAR127_RS10695, SPAR127_RS10705, 760868.3.960.peg, SPAR127_RS06295, 760868.3.1736_8.peg, SPAR127_RS08475, SPAR127_RS13150, SPAR127_RS13145, SPAR127_RS08480, SPAR127_RS08470, SPAR127_RS13155, SPAR127_RS08465, SPAR127_RS13140, SPAR127_RS08485, SPAR127_RS05615, SPAR127_RS08425, SPAR127_RS08415, SPAR127_RS08430, SPAR127_RS08420, 760868.3.1489_18.peg, SPAR127_RS05585, SPAR127_RS11050, 760868.3.2121_25.peg, 760868.3.2122_43.peg, 760868.3.2123_44.peg, SPAR127_RS11720, SPAR127_RS08150, 760868.3.1725.peg, SPAR127_RS13570, SPAR127_RS13565, 760868.3.2069.peg